One subsystem of iEco1053_core (laurashub/BMI206IndividualProject), a genome-scale metabolic model of an organism or community that the file does not name: 35 reactions and 27 genes.

- L-alanine-D-glutamate ⇌ L-alanine-L-glutamate in the cytosol. L-alanyl-gamma-glutamate epimerase, encoded by ABE1160.
- H2O + L-alanine-L-glutamate → L-Alanine + L-Glutamate in the cytosol. L-alanyl-gamma-L-glutamate peptidase, encoded by ABE329.
- H2O + two disacharide linked murein units, tripeptide crosslinked tetrapeptide (A2pm->D-ala) (middle of chain) → two linked disacharide tetrapeptide and tripeptide murein units (uncrosslinked, middle of chain) in the periplasm. murein D,D-endopeptidase (murein3px4p) (periplasm), encoded by (ABE28da) or (ABE1e0b) or (ABE1b8a).
- two linked disacharide tetrapeptide and tripeptide murein units (uncrosslinked, middle of chain) → N-Acetyl-D-glucosamine(anhydrous)N-Acetylmuramyl-tripeptide + N-Acetyl-D-glucosamine(anhydrous)N-Acetylmuramyl-tetrapeptide in the periplasm. murein lytic transglycosylase (murein4p3p) (periplasm), encoded by (ABE3844) or (ABE240c) or (ABE22b5) or (ABEfa6) or (ABE25fd).
- N-Acetyl-D-glucosamine(anhydrous)N-Acetylmuramyl-tripeptide + H2O → N-Acetyl-D-glucosamine(anhydrous)N-Acetylmuramic acid + L-alanine-D-glutamate-meso-2,6-diaminoheptanedioate in the periplasm. N-Acetyl-D-glucosamine(anhydrous)N-Acetylmuramyl-tripeptide amidase (periplasm), encoded by (ABE3555) or (ABE1f60) or (ABE2416).
- N-Acetyl-D-glucosamine(anhydrous)N-Acetylmuramic acid [periplasm] + H+ [periplasm] → N-Acetyl-D-glucosamine(anhydrous)N-Acetylmuramic acid [cytosol] + H+ [cytosol]. GlcNAc-anhMurNAc transport in via proton symport (periplasm), encoded by ABE5dd.
- N-Acetyl-D-glucosamine(anhydrous)N-Acetylmuramic acid + H2O → N-Acetyl-D-glucosamine + 1,6-anhydrous-N-Acetylmuramate in the cytosol. N-Acetyl-D-glucosamine(anhydrous)N-Acetylmuramyl beta -1,4-N-acetylglucosaminidase, encoded by ABEe99.
- N-Acetyl-D-glucosamine + ATP → N-Acetyl-D-glucosamine 6-phosphate + ADP + H+ in the cytosol. N-acetylglucosamine kinase (EC 2.7.1.59), encoded by ABEec2.
- 1,6-anhydrous-N-Acetylmuramate + ATP + H2O → N-acetylmuramate 6-phosphate + ADP + H+ in the cytosol. 1,6-anhydrous-N-Acetylmuramate kinase, encoded by ABE1570.
- N-Acetyl-D-glucosamine(anhydrous)N-Acetylmuramyl-tripeptide [periplasm] + H+ [periplasm] → N-Acetyl-D-glucosamine(anhydrous)N-Acetylmuramyl-tripeptide [cytosol] + H+ [cytosol]. GlcNAc-anhMurNAc tripeptide transport in via proton symport (periplasm), encoded by ABE5dd.
- N-Acetyl-D-glucosamine(anhydrous)N-Acetylmuramyl-tripeptide + H2O → N-Acetyl-D-glucosamine(anhydrous)N-Acetylmuramic acid + L-alanine-D-glutamate-meso-2,6-diaminoheptanedioate in the cytosol. N-Acetyl-D-glucosamine(anhydrous)N-Acetylmuramyl-tripeptide amidase, encoded by (ABE17c) or (ABEb83).
- ATP + L-alanine-D-glutamate-meso-2,6-diaminoheptanedioate + UDP-N-acetylmuramate → ADP + H+ + Phosphate + UDP-N-acetylmuramoyl-L-alanyl-D-gamma-glutamyl-meso-2,6-diaminopimelate in the cytosol. UDP-N-acetylmuramate:L-alanyl-gamma-D-glutamyl-meso-diaminopimelate ligase, encoded by ABE3617.
- N-Acetyl-D-glucosamine(anhydrous)N-Acetylmuramyl-tripeptide + H2O → N-Acetyl-D-glucosamine + 1,6-anhydrous-N-Acetylmuramyl-tripeptide in the cytosol. N-Acetyl-D-glucosamine(anhydrous)N-Acetylmuramyl-tripeptide beta -1,4-N-acetylglucosaminidase, encoded by ABEe99.
- 1,6-anhydrous-N-Acetylmuramyl-tripeptide + H2O → 1,6-anhydrous-N-Acetylmuramate + L-alanine-D-glutamate-meso-2,6-diaminoheptanedioate in the cytosol. anhydrous-N-Acetylmuramyl-tripeptide amidase, encoded by (ABE17c) or (ABEb83).
- N-Acetyl-D-glucosamine(anhydrous)N-Acetylmuramyl-tetrapeptide + H2O → N-Acetyl-D-glucosamine(anhydrous)N-Acetylmuramic acid + L-alanine-D-glutamate-meso-2,6-diaminoheptanedioate-D-alanine in the periplasm. N-Acetyl-D-glucosamine(anhydrous)N-Acetylmuramyl-tetrapeptide amidase (periplasm), encoded by (ABE2416) or (ABE3555) or (ABE1f60).
- H2O + L-alanine-D-glutamate-meso-2,6-diaminoheptanedioate-D-alanine → D-Alanine + L-alanine-D-glutamate-meso-2,6-diaminoheptanedioate in the periplasm. tetrapeptide L,D-carboxypeptidase (periplasm), encoded by NONE.
- ATP [cytosol] + H2O [cytosol] + L-alanine-D-glutamate-meso-2,6-diaminoheptanedioate-D-alanine [periplasm] → ADP [cytosol] + H+ [cytosol] + L-alanine-D-glutamate-meso-2,6-diaminoheptanedioate-D-alanine [cytosol] + Phosphate [cytosol]. tetrapeptide (LalaDgluMdapDala) transport via ABC system (periplasm), encoded by ABE104c and ABE104e and ABE1050 and ABE1052 and ABE1056.
- H2O + L-alanine-D-glutamate-meso-2,6-diaminoheptanedioate-D-alanine → D-Alanine + L-alanine-D-glutamate-meso-2,6-diaminoheptanedioate in the cytosol. tetrapeptide L,D-carboxypeptidase, encoded by ABEfA2.
- ATP + L-alanine-D-glutamate-meso-2,6-diaminoheptanedioate-D-alanine + UDP-N-acetylmuramate → ADP + H+ + Phosphate + UDP-N-acetylmuramoyl-L-alanyl-D-gamma-glutamyl-meso-2,6-diaminopimelate-D-alanine in the cytosol. UDP-N-acetylmuramate:L-alanyl-gamma-D-glutamyl-meso-diaminopimelate-D-alanine ligase, encoded by ABE3617.
- H2O + UDP-N-acetylmuramoyl-L-alanyl-D-gamma-glutamyl-meso-2,6-diaminopimelate-D-alanine → D-Alanine + UDP-N-acetylmuramoyl-L-alanyl-D-gamma-glutamyl-meso-2,6-diaminopimelate in the cytosol. UDP-N-acetylmuramoyl-L-alanyl-D-gamma-glutamyl-meso-2,6-diaminopimelate-D-alanine L,D-carboxypeptidase, encoded by ABEfA2.
- N-Acetyl-D-glucosamine(anhydrous)N-Acetylmuramyl-tetrapeptide + H2O → D-Alanine + N-Acetyl-D-glucosamine(anhydrous)N-Acetylmuramyl-tripeptide in the periplasm. N-Acetyl-D-glucosamine(anhydrous)N-Acetylmuramyl-tetrapeptide L,D-carboxypeptidase (periplasmic), encoded by NONE.
- N-Acetyl-D-glucosamine(anhydrous)N-Acetylmuramyl-tetrapeptide [periplasm] + H+ [periplasm] → N-Acetyl-D-glucosamine(anhydrous)N-Acetylmuramyl-tetrapeptide [cytosol] + H+ [cytosol]. GlcNAc-anhMurNAc tetrapeptide transport in via proton symport (periplasm), encoded by ABE5dd.
- N-Acetyl-D-glucosamine(anhydrous)N-Acetylmuramyl-tetrapeptide + H2O → N-Acetyl-D-glucosamine(anhydrous)N-Acetylmuramic acid + L-alanine-D-glutamate-meso-2,6-diaminoheptanedioate-D-alanine in the cytosol. N-Acetyl-D-glucosamine(anhydrous)N-Acetylmuramyl-tetrapeptide amidase, encoded by (ABE17c) or (ABEb83).
- N-Acetyl-D-glucosamine(anhydrous)N-Acetylmuramyl-tetrapeptide + H2O → D-Alanine + N-Acetyl-D-glucosamine(anhydrous)N-Acetylmuramyl-tripeptide in the cytosol. N-Acetyl-D-glucosamine(anhydrous)N-Acetylmuramyl-tetrapeptide L,D-carboxypeptidase, encoded by ABEfA2.
- N-Acetyl-D-glucosamine(anhydrous)N-Acetylmuramyl-tetrapeptide + H2O → N-Acetyl-D-glucosamine + 1,6-anhydrous-N-Acetylmuramyl-tetrapeptide in the cytosol. N-Acetyl-D-glucosamine(anhydrous)N-Acetylmuramyl-tetrapeptide beta -1,4-N-acetylglucosaminidase, encoded by ABEe99.
- 1,6-anhydrous-N-Acetylmuramyl-tetrapeptide + H2O → 1,6-anhydrous-N-Acetylmuramate + L-alanine-D-glutamate-meso-2,6-diaminoheptanedioate-D-alanine in the cytosol. anhydrous-N-Acetylmuramyl-tetrapeptide amidase, encoded by (ABE17c) or (ABEb83).
- 1,6-anhydrous-N-Acetylmuramyl-tetrapeptide + H2O → D-Alanine + 1,6-anhydrous-N-Acetylmuramyl-tripeptide in the cytosol. anhydrous-N-Acetylmuramyl-tetrapeptide L,D-carboxypeptidase, encoded by ABEfA2.
- H2O + two disacharide linked murein units, pentapeptide crosslinked tetrapeptide (A2pm->D-ala) (middle of chain) → two linked disacharide pentapeptide and tetrapeptide murein units (uncrosslinked, middle of chain) in the periplasm. murein D,D-endopeptidase (murein5px4p) (periplasm), encoded by (ABE28da) or (ABE1e0b) or (ABE1b8a).
- H2O + three disacharide linked murein units (tetrapeptide crosslinked tetrapeptide (A2pm->D-ala) and tetrapeptide corsslinked tetrapeptide (A2pm->D-ala)) (middle of chain) → three disacharide linked murein units (tetrapeptide crosslinked tetrapeptide (A2pm->D-ala), one uncrosslinked tetrapaptide) (middle of chain) in the periplasm. murein D,D-endopeptidase (murein4px4px4p) (periplasm), encoded by (ABE28da) or (ABE1e0b) or (ABE1b8a).
- three disacharide linked murein units (tetrapeptide crosslinked tetrapeptide (A2pm->D-ala), one uncrosslinked tetrapaptide) (middle of chain) → N-Acetyl-D-glucosamine(anhydrous)N-Acetylmuramyl-tetrapeptide + two disacharide linked murein units, tetrapeptide corsslinked tetrapeptide (A2pm->D-ala) (middle of chain) in the periplasm. murein lytic transglycosylase (murein4px4p4p) (periplasm), encoded by (ABE3844) or (ABE240c) or (ABE22b5) or (ABEfa6) or (ABE25fd).
- H2O + two disacharide linked murein units, tetrapeptide corsslinked tetrapeptide (A2pm->D-ala) (middle of chain) → two linked disacharide tetrapeptide murein units (uncrosslinked, middle of chain) in the periplasm. murein D,D-endopeptidase (murein4px4p) (periplasm), encoded by (ABE28da) or (ABE1e0b) or (ABE1b8a).
- two linked disacharide tetrapeptide murein units (uncrosslinked, middle of chain) → 2 N-Acetyl-D-glucosamine(anhydrous)N-Acetylmuramyl-tetrapeptide in the periplasm. murein lytic transglycosylase (murein4p4p) (periplasm), encoded by (ABE3844) or (ABE240c) or (ABE22b5) or (ABEfa6) or (ABE25fd).
- H2O + two disacharide linked murein units, tripeptide crosslinked tripeptide (A2pm->A2pm) (middle of chain) → two linked disacharide tripeptide murein units (uncrosslinked, middle of chain) in the periplasm. murein L,D-endopeptidase (murein3px3p) (periplasm), encoded by NONE.
- two linked disacharide tripeptide murein units (uncrosslinked, middle of chain) → 2 N-Acetyl-D-glucosamine(anhydrous)N-Acetylmuramyl-tripeptide in the periplasm. murein lytic transglycosylase (murein3p3p) (periplasm), encoded by (ABE3844) or (ABE240c) or (ABE22b5) or (ABEfa6) or (ABE25fd).
- H2O + two disacharide linked murein units, pentapeptide corsslinked tripeptide (A2pm->A2pm) (middle of chain) → two linked disacharide pentapeptide and tripeptide murein units (uncrosslinked, middle of chain) in the periplasm. murein L,D-endopeptidase (murein5px3p) (periplasm), encoded by NONE.

Subsystem: Murein Recycling